Reactions with no subsystem in Escherichia coli str. K-12 substr. MG1655 (part 48 of 92)
Subsystem of iML1515_TRBA (SchubertP/DeleteriousGenes), a genome-scale metabolic model of Escherichia coli str. K-12 substr. MG1655. It holds 7191 reactions and 153 genes.

reaction | equation | compartment | EC | gene rule | PMID
production reaction for b1210 (µmol) | 0.001 N-Formylmethionyl-tRNA + 0.837 GTP + 1.257 H2O + 0.05 L-Alanyl-tRNA(Ala) + 0.003 L-Cysteinyl-tRNA(Cys) + 0.025 L-Aspartyl-tRNA(Asp) + 0.034 L-Glutamyl-tRNA(Glu) + 0.007 L-Phenylalanyl-tRNA(Phe) + 0.018 Glycyl-tRNA(Gly) + 0.009 L-Histidyl-tRNA(His) + 0.024 L-Isoleucyl-tRNA(Ile) + 0.018 L-Lysine-tRNA (Lys) + 0.052 L-Leucyl-tRNA(Leu) + 0.01 L-Methionyl-tRNA (Met) + 0.013 L-Asparaginyl-tRNA(Asn) + 0.01 L-Prolyl-tRNA(Pro) + 0.025 L-Glutaminyl-tRNA(Gln) + 0.03 L-Arginyl-tRNA(Arg) + 0.032 L-Seryl-tRNA(Ser) + 0.018 L-Threonyl-tRNA(Thr) + 0.03 L-Valyl-tRNA(Val) + 0.004 L-Tryptophanyl-tRNA(Trp) + 0.006 L-Tyrosyl-tRNA(Tyr) + 0.418 ATP → 0.011 TRNA(Met) + 0.001 L-Methionine + 0.001 Formate + 0.837 GDP + 1.255 Phosphate + 1.674 H+ + 0.05 TRNA(Ala) + 0.003 TRNA(Cys) + 0.025 TRNA(Asp) + 0.034 TRNA (Glu) + 0.007 TRNA(Phe) + 0.018 TRNA(Gly) + 0.009 TRNA(His) + 0.024 TRNA(Ile) + 0.018 TRNA(Lys) + 0.052 TRNA(Leu) + 0.013 TRNA Asn C10H17O10PR2 + 0.01 TRNA(Pro) + 0.025 TRNA(Gln) + 0.03 TRNA(Arg) + 0.032 TRNA(Ser) + 0.018 TRNA(Thr) + 0.03 TRNA(Val) + 0.004 TRNA(Trp) + 0.006 TRNA(Tyr) + 0.418 capacity pm_translation + 0.418 ADP + 0.0418 capacity pm_folding + macromolecule b1210 (P0A6X1) | cytosol | - | - | -
production reaction for b1211 (µmol) | 0.001 N-Formylmethionyl-tRNA + 0.721 GTP + 1.083 H2O + 0.037 L-Alanyl-tRNA(Ala) + 0.003 L-Cysteinyl-tRNA(Cys) + 0.026 L-Aspartyl-tRNA(Asp) + 0.037 L-Glutamyl-tRNA(Glu) + 0.008 L-Phenylalanyl-tRNA(Phe) + 0.023 Glycyl-tRNA(Gly) + 0.011 L-Histidyl-tRNA(His) + 0.018 L-Isoleucyl-tRNA(Ile) + 0.013 L-Lysine-tRNA (Lys) + 0.032 L-Leucyl-tRNA(Leu) + 0.011 L-Methionyl-tRNA (Met) + 0.008 L-Asparaginyl-tRNA(Asn) + 0.012 L-Prolyl-tRNA(Pro) + 0.025 L-Glutaminyl-tRNA(Gln) + 0.032 L-Arginyl-tRNA(Arg) + 0.021 L-Seryl-tRNA(Ser) + 0.016 L-Threonyl-tRNA(Thr) + 0.018 L-Valyl-tRNA(Val) + 0.002 L-Tryptophanyl-tRNA(Trp) + 0.007 L-Tyrosyl-tRNA(Tyr) + 0.36 ATP → 0.012 TRNA(Met) + 0.001 L-Methionine + 0.001 Formate + 0.721 GDP + 1.081 Phosphate + 1.442 H+ + 0.037 TRNA(Ala) + 0.003 TRNA(Cys) + 0.026 TRNA(Asp) + 0.037 TRNA (Glu) + 0.008 TRNA(Phe) + 0.023 TRNA(Gly) + 0.011 TRNA(His) + 0.018 TRNA(Ile) + 0.013 TRNA(Lys) + 0.032 TRNA(Leu) + 0.008 TRNA Asn C10H17O10PR2 + 0.012 TRNA(Pro) + 0.025 TRNA(Gln) + 0.032 TRNA(Arg) + 0.021 TRNA(Ser) + 0.016 TRNA(Thr) + 0.018 TRNA(Val) + 0.002 TRNA(Trp) + 0.007 TRNA(Tyr) + 0.36 capacity pm_translation + 0.36 ADP + 0.036 capacity pm_folding + macromolecule b1211 (P0A7I0) | cytosol | - | - | -
production reaction for b1215 (µmol) | 0.001 N-Formylmethionyl-tRNA + 0.569 GTP + 0.855 H2O + 0.026 L-Alanyl-tRNA(Ala) + 0.004 L-Cysteinyl-tRNA(Cys) + 0.019 L-Aspartyl-tRNA(Asp) + 0.015 L-Glutamyl-tRNA(Glu) + 0.016 L-Phenylalanyl-tRNA(Phe) + 0.025 Glycyl-tRNA(Gly) + 0.006 L-Histidyl-tRNA(His) + 0.016 L-Isoleucyl-tRNA(Ile) + 0.022 L-Lysine-tRNA (Lys) + 0.023 L-Leucyl-tRNA(Leu) + 0.01 L-Methionyl-tRNA (Met) + 0.01 L-Asparaginyl-tRNA(Asn) + 0.015 L-Prolyl-tRNA(Pro) + 0.013 L-Glutaminyl-tRNA(Gln) + 0.01 L-Arginyl-tRNA(Arg) + 0.014 L-Seryl-tRNA(Ser) + 0.008 L-Threonyl-tRNA(Thr) + 0.028 L-Valyl-tRNA(Val) + 0.004 L-Tyrosyl-tRNA(Tyr) + 0.284 ATP → 0.011 TRNA(Met) + 0.001 L-Methionine + 0.001 Formate + 0.569 GDP + 0.853 Phosphate + 1.138 H+ + 0.026 TRNA(Ala) + 0.004 TRNA(Cys) + 0.019 TRNA(Asp) + 0.015 TRNA (Glu) + 0.016 TRNA(Phe) + 0.025 TRNA(Gly) + 0.006 TRNA(His) + 0.016 TRNA(Ile) + 0.022 TRNA(Lys) + 0.023 TRNA(Leu) + 0.01 TRNA Asn C10H17O10PR2 + 0.015 TRNA(Pro) + 0.013 TRNA(Gln) + 0.01 TRNA(Arg) + 0.014 TRNA(Ser) + 0.008 TRNA(Thr) + 0.028 TRNA(Val) + 0.004 TRNA(Tyr) + 0.284 capacity pm_translation + 0.284 ADP + 0.0284 capacity pm_folding + macromolecule b1215 (P0A715) | cytosol | - | - | -
production reaction for b1216 (µmol) | 0.001 N-Formylmethionyl-tRNA [cytosol] + 0.733 GTP [cytosol] + 1.101 H2O [cytosol] + 0.044 L-Alanyl-tRNA(Ala) [cytosol] + 0.001 L-Cysteinyl-tRNA(Cys) [cytosol] + 0.01 L-Aspartyl-tRNA(Asp) [cytosol] + 0.01 L-Glutamyl-tRNA(Glu) [cytosol] + 0.02 L-Phenylalanyl-tRNA(Phe) [cytosol] + 0.022 Glycyl-tRNA(Gly) [cytosol] + 0.012 L-Histidyl-tRNA(His) [cytosol] + 0.027 L-Isoleucyl-tRNA(Ile) [cytosol] + 0.008 L-Lysine-tRNA (Lys) [cytosol] + 0.061 L-Leucyl-tRNA(Leu) [cytosol] + 0.014 L-Methionyl-tRNA (Met) [cytosol] + 0.012 L-Asparaginyl-tRNA(Asn) [cytosol] + 0.013 L-Prolyl-tRNA(Pro) [cytosol] + 0.01 L-Glutaminyl-tRNA(Gln) [cytosol] + 0.007 L-Arginyl-tRNA(Arg) [cytosol] + 0.03 L-Seryl-tRNA(Ser) [cytosol] + 0.021 L-Threonyl-tRNA(Thr) [cytosol] + 0.034 L-Valyl-tRNA(Val) [cytosol] + 0.003 L-Tryptophanyl-tRNA(Trp) [cytosol] + 0.007 L-Tyrosyl-tRNA(Tyr) [cytosol] + 0.366 ATP [cytosol] → 0.015 TRNA(Met) [cytosol] + 0.001 L-Methionine [cytosol] + 0.001 Formate [cytosol] + 0.733 GDP [cytosol] + 1.099 Phosphate [cytosol] + 1.466 H+ [cytosol] + 0.044 TRNA(Ala) [cytosol] + 0.001 TRNA(Cys) [cytosol] + 0.01 TRNA(Asp) [cytosol] + 0.01 TRNA (Glu) [cytosol] + 0.02 TRNA(Phe) [cytosol] + 0.022 TRNA(Gly) [cytosol] + 0.012 TRNA(His) [cytosol] + 0.027 TRNA(Ile) [cytosol] + 0.008 TRNA(Lys) [cytosol] + 0.061 TRNA(Leu) [cytosol] + 0.012 TRNA Asn C10H17O10PR2 [cytosol] + 0.013 TRNA(Pro) [cytosol] + 0.01 TRNA(Gln) [cytosol] + 0.007 TRNA(Arg) [cytosol] + 0.03 TRNA(Ser) [cytosol] + 0.021 TRNA(Thr) [cytosol] + 0.034 TRNA(Val) [cytosol] + 0.003 TRNA(Trp) [cytosol] + 0.007 TRNA(Tyr) [cytosol] + 0.366 capacity pm_translation [cytosol] + 0.366 ADP [cytosol] + 0.0366 capacity pm_folding [cytosol] + macromolecule b1216 (P31801) [inner membrane] | several | - | - | -
production reaction for b1223 (µmol) | 0.001 N-Formylmethionyl-tRNA [cytosol] + 0.927 GTP [cytosol] + 1.392 H2O [cytosol] + 0.053 L-Alanyl-tRNA(Ala) [cytosol] + 0.005 L-Cysteinyl-tRNA(Cys) [cytosol] + 0.012 L-Aspartyl-tRNA(Asp) [cytosol] + 0.007 L-Glutamyl-tRNA(Glu) [cytosol] + 0.045 L-Phenylalanyl-tRNA(Phe) [cytosol] + 0.048 Glycyl-tRNA(Gly) [cytosol] + 0.003 L-Histidyl-tRNA(His) [cytosol] + 0.031 L-Isoleucyl-tRNA(Ile) [cytosol] + 0.014 L-Lysine-tRNA (Lys) [cytosol] + 0.051 L-Leucyl-tRNA(Leu) [cytosol] + 0.016 L-Methionyl-tRNA (Met) [cytosol] + 0.01 L-Asparaginyl-tRNA(Asn) [cytosol] + 0.02 L-Prolyl-tRNA(Pro) [cytosol] + 0.016 L-Glutaminyl-tRNA(Gln) [cytosol] + 0.017 L-Arginyl-tRNA(Arg) [cytosol] + 0.04 L-Seryl-tRNA(Ser) [cytosol] + 0.025 L-Threonyl-tRNA(Thr) [cytosol] + 0.032 L-Valyl-tRNA(Val) [cytosol] + 0.011 L-Tryptophanyl-tRNA(Trp) [cytosol] + 0.007 L-Tyrosyl-tRNA(Tyr) [cytosol] + 0.463 ATP [cytosol] → 0.017 TRNA(Met) [cytosol] + 0.001 L-Methionine [cytosol] + 0.001 Formate [cytosol] + 0.927 GDP [cytosol] + 1.39 Phosphate [cytosol] + 1.854 H+ [cytosol] + 0.053 TRNA(Ala) [cytosol] + 0.005 TRNA(Cys) [cytosol] + 0.012 TRNA(Asp) [cytosol] + 0.007 TRNA (Glu) [cytosol] + 0.045 TRNA(Phe) [cytosol] + 0.048 TRNA(Gly) [cytosol] + 0.003 TRNA(His) [cytosol] + 0.031 TRNA(Ile) [cytosol] + 0.014 TRNA(Lys) [cytosol] + 0.051 TRNA(Leu) [cytosol] + 0.01 TRNA Asn C10H17O10PR2 [cytosol] + 0.02 TRNA(Pro) [cytosol] + 0.016 TRNA(Gln) [cytosol] + 0.017 TRNA(Arg) [cytosol] + 0.04 TRNA(Ser) [cytosol] + 0.025 TRNA(Thr) [cytosol] + 0.032 TRNA(Val) [cytosol] + 0.011 TRNA(Trp) [cytosol] + 0.007 TRNA(Tyr) [cytosol] + 0.463 capacity pm_translation [cytosol] + 0.463 ADP [cytosol] + 0.0463 capacity pm_folding [cytosol] + macromolecule b1223 (P10903) [inner membrane] | several | - | - | -
production reaction for b1224 (µmol) | 0.001 N-Formylmethionyl-tRNA [cytosol] + 2.495 GTP [cytosol] + 3.744 H2O [cytosol] + 0.097 L-Alanyl-tRNA(Ala) [cytosol] + 0.012 L-Cysteinyl-tRNA(Cys) [cytosol] + 0.075 L-Aspartyl-tRNA(Asp) [cytosol] + 0.077 L-Glutamyl-tRNA(Glu) [cytosol] + 0.036 L-Phenylalanyl-tRNA(Phe) [cytosol] + 0.106 Glycyl-tRNA(Gly) [cytosol] + 0.036 L-Histidyl-tRNA(His) [cytosol] + 0.056 L-Isoleucyl-tRNA(Ile) [cytosol] + 0.066 L-Lysine-tRNA (Lys) [cytosol] + 0.103 L-Leucyl-tRNA(Leu) [cytosol] + 0.037 L-Methionyl-tRNA (Met) [cytosol] + 0.059 L-Asparaginyl-tRNA(Asn) [cytosol] + 0.06 L-Prolyl-tRNA(Pro) [cytosol] + 0.052 L-Glutaminyl-tRNA(Gln) [cytosol] + 0.067 L-Arginyl-tRNA(Arg) [cytosol] + 0.074 L-Seryl-tRNA(Ser) [cytosol] + 0.074 L-Threonyl-tRNA(Thr) [cytosol] + 0.069 L-Valyl-tRNA(Val) [cytosol] + 0.038 L-Tryptophanyl-tRNA(Trp) [cytosol] + 0.053 L-Tyrosyl-tRNA(Tyr) [cytosol] + 0.001 [4Fe-4S] iron-sulfur cluster [cytosol] + 0.001 Bis-molybdopterin guanine dinucleotide [cytosol] + 1.247 ATP [cytosol] → 0.038 TRNA(Met) [cytosol] + 0.001 L-Methionine [cytosol] + 0.001 Formate [cytosol] + 2.495 GDP [cytosol] + 3.742 Phosphate [cytosol] + 4.99 H+ [cytosol] + 0.097 TRNA(Ala) [cytosol] + 0.012 TRNA(Cys) [cytosol] + 0.075 TRNA(Asp) [cytosol] + 0.077 TRNA (Glu) [cytosol] + 0.036 TRNA(Phe) [cytosol] + 0.106 TRNA(Gly) [cytosol] + 0.036 TRNA(His) [cytosol] + 0.056 TRNA(Ile) [cytosol] + 0.066 TRNA(Lys) [cytosol] + 0.103 TRNA(Leu) [cytosol] + 0.059 TRNA Asn C10H17O10PR2 [cytosol] + 0.06 TRNA(Pro) [cytosol] + 0.052 TRNA(Gln) [cytosol] + 0.067 TRNA(Arg) [cytosol] + 0.074 TRNA(Ser) [cytosol] + 0.074 TRNA(Thr) [cytosol] + 0.069 TRNA(Val) [cytosol] + 0.038 TRNA(Trp) [cytosol] + 0.053 TRNA(Tyr) [cytosol] + 1.247 capacity pm_translation [cytosol] + 1.247 ADP [cytosol] + 0.1247 capacity pm_folding [cytosol] + macromolecule b1224 (P09152) [inner membrane] | several | - | - | -
production reaction for b1225 (µmol) | 0.001 N-Formylmethionyl-tRNA [cytosol] + 1.025 GTP [cytosol] + 1.539 H2O [cytosol] + 0.037 L-Alanyl-tRNA(Ala) [cytosol] + 0.017 L-Cysteinyl-tRNA(Cys) [cytosol] + 0.031 L-Aspartyl-tRNA(Asp) [cytosol] + 0.037 L-Glutamyl-tRNA(Glu) [cytosol] + 0.018 L-Phenylalanyl-tRNA(Phe) [cytosol] + 0.036 Glycyl-tRNA(Gly) [cytosol] + 0.009 L-Histidyl-tRNA(His) [cytosol] + 0.029 L-Isoleucyl-tRNA(Ile) [cytosol] + 0.035 L-Lysine-tRNA (Lys) [cytosol] + 0.04 L-Leucyl-tRNA(Leu) [cytosol] + 0.015 L-Methionyl-tRNA (Met) [cytosol] + 0.023 L-Asparaginyl-tRNA(Asn) [cytosol] + 0.033 L-Prolyl-tRNA(Pro) [cytosol] + 0.019 L-Glutaminyl-tRNA(Gln) [cytosol] + 0.03 L-Arginyl-tRNA(Arg) [cytosol] + 0.023 L-Seryl-tRNA(Ser) [cytosol] + 0.023 L-Threonyl-tRNA(Thr) [cytosol] + 0.026 L-Valyl-tRNA(Val) [cytosol] + 0.009 L-Tryptophanyl-tRNA(Trp) [cytosol] + 0.022 L-Tyrosyl-tRNA(Tyr) [cytosol] + 0.001 [4Fe-4S] iron-sulfur cluster [cytosol] + 0.512 ATP [cytosol] → 0.016 TRNA(Met) [cytosol] + 0.001 L-Methionine [cytosol] + 0.001 Formate [cytosol] + 1.025 GDP [cytosol] + 1.537 Phosphate [cytosol] + 2.05 H+ [cytosol] + 0.037 TRNA(Ala) [cytosol] + 0.017 TRNA(Cys) [cytosol] + 0.031 TRNA(Asp) [cytosol] + 0.037 TRNA (Glu) [cytosol] + 0.018 TRNA(Phe) [cytosol] + 0.036 TRNA(Gly) [cytosol] + 0.009 TRNA(His) [cytosol] + 0.029 TRNA(Ile) [cytosol] + 0.035 TRNA(Lys) [cytosol] + 0.04 TRNA(Leu) [cytosol] + 0.023 TRNA Asn C10H17O10PR2 [cytosol] + 0.033 TRNA(Pro) [cytosol] + 0.019 TRNA(Gln) [cytosol] + 0.03 TRNA(Arg) [cytosol] + 0.023 TRNA(Ser) [cytosol] + 0.023 TRNA(Thr) [cytosol] + 0.026 TRNA(Val) [cytosol] + 0.009 TRNA(Trp) [cytosol] + 0.022 TRNA(Tyr) [cytosol] + 0.512 capacity pm_translation [cytosol] + 0.512 ADP [cytosol] + 0.0512 capacity pm_folding [cytosol] + macromolecule b1225 (P11349) [inner membrane] | several | - | - | -
production reaction for b1226 (µmol) | 0.001 N-Formylmethionyl-tRNA [cytosol] + 0.473 GTP [cytosol] + 0.711 H2O [cytosol] + 0.031 L-Alanyl-tRNA(Ala) [cytosol] + 0.001 L-Cysteinyl-tRNA(Cys) [cytosol] + 0.019 L-Aspartyl-tRNA(Asp) [cytosol] + 0.019 L-Glutamyl-tRNA(Glu) [cytosol] + 0.008 L-Phenylalanyl-tRNA(Phe) [cytosol] + 0.011 Glycyl-tRNA(Gly) [cytosol] + 0.008 L-Histidyl-tRNA(His) [cytosol] + 0.01 L-Isoleucyl-tRNA(Ile) [cytosol] + 0.008 L-Lysine-tRNA (Lys) [cytosol] + 0.035 L-Leucyl-tRNA(Leu) [cytosol] + 0.004 L-Methionyl-tRNA (Met) [cytosol] + 0.004 L-Asparaginyl-tRNA(Asn) [cytosol] + 0.009 L-Prolyl-tRNA(Pro) [cytosol] + 0.018 L-Glutaminyl-tRNA(Gln) [cytosol] + 0.013 L-Arginyl-tRNA(Arg) [cytosol] + 0.011 L-Seryl-tRNA(Ser) [cytosol] + 0.008 L-Threonyl-tRNA(Thr) [cytosol] + 0.01 L-Valyl-tRNA(Val) [cytosol] + 0.002 L-Tryptophanyl-tRNA(Trp) [cytosol] + 0.007 L-Tyrosyl-tRNA(Tyr) [cytosol] + 0.236 ATP [cytosol] → 0.005 TRNA(Met) [cytosol] + 0.001 L-Methionine [cytosol] + 0.001 Formate [cytosol] + 0.473 GDP [cytosol] + 0.709 Phosphate [cytosol] + 0.946 H+ [cytosol] + 0.031 TRNA(Ala) [cytosol] + 0.001 TRNA(Cys) [cytosol] + 0.019 TRNA(Asp) [cytosol] + 0.019 TRNA (Glu) [cytosol] + 0.008 TRNA(Phe) [cytosol] + 0.011 TRNA(Gly) [cytosol] + 0.008 TRNA(His) [cytosol] + 0.01 TRNA(Ile) [cytosol] + 0.008 TRNA(Lys) [cytosol] + 0.035 TRNA(Leu) [cytosol] + 0.004 TRNA Asn C10H17O10PR2 [cytosol] + 0.009 TRNA(Pro) [cytosol] + 0.018 TRNA(Gln) [cytosol] + 0.013 TRNA(Arg) [cytosol] + 0.011 TRNA(Ser) [cytosol] + 0.008 TRNA(Thr) [cytosol] + 0.01 TRNA(Val) [cytosol] + 0.002 TRNA(Trp) [cytosol] + 0.007 TRNA(Tyr) [cytosol] + 0.236 capacity pm_translation [cytosol] + 0.236 ADP [cytosol] + 0.0236 capacity pm_folding [cytosol] + macromolecule b1226 (P0AF26) [inner membrane] | several | - | - | -
production reaction for b1227 (µmol) | 0.001 N-Formylmethionyl-tRNA [cytosol] + 0.451 GTP [cytosol] + 0.678 H2O [cytosol] + 0.017 L-Alanyl-tRNA(Ala) [cytosol] + 0.002 L-Cysteinyl-tRNA(Cys) [cytosol] + 0.006 L-Aspartyl-tRNA(Asp) [cytosol] + 0.004 L-Glutamyl-tRNA(Glu) [cytosol] + 0.018 L-Phenylalanyl-tRNA(Phe) [cytosol] + 0.021 Glycyl-tRNA(Gly) [cytosol] + 0.009 L-Histidyl-tRNA(His) [cytosol] + 0.015 L-Isoleucyl-tRNA(Ile) [cytosol] + 0.006 L-Lysine-tRNA (Lys) [cytosol] + 0.033 L-Leucyl-tRNA(Leu) [cytosol] + 0.012 L-Methionyl-tRNA (Met) [cytosol] + 0.003 L-Asparaginyl-tRNA(Asn) [cytosol] + 0.007 L-Prolyl-tRNA(Pro) [cytosol] + 0.009 L-Glutaminyl-tRNA(Gln) [cytosol] + 0.012 L-Arginyl-tRNA(Arg) [cytosol] + 0.013 L-Seryl-tRNA(Ser) [cytosol] + 0.009 L-Threonyl-tRNA(Thr) [cytosol] + 0.015 L-Valyl-tRNA(Val) [cytosol] + 0.006 L-Tryptophanyl-tRNA(Trp) [cytosol] + 0.008 L-Tyrosyl-tRNA(Tyr) [cytosol] + 0.002 Protoheme [cytosol] + 0.225 ATP [cytosol] → 0.013 TRNA(Met) [cytosol] + 0.001 L-Methionine [cytosol] + 0.001 Formate [cytosol] + 0.451 GDP [cytosol] + 0.676 Phosphate [cytosol] + 0.902 H+ [cytosol] + 0.017 TRNA(Ala) [cytosol] + 0.002 TRNA(Cys) [cytosol] + 0.006 TRNA(Asp) [cytosol] + 0.004 TRNA (Glu) [cytosol] + 0.018 TRNA(Phe) [cytosol] + 0.021 TRNA(Gly) [cytosol] + 0.009 TRNA(His) [cytosol] + 0.015 TRNA(Ile) [cytosol] + 0.006 TRNA(Lys) [cytosol] + 0.033 TRNA(Leu) [cytosol] + 0.003 TRNA Asn C10H17O10PR2 [cytosol] + 0.007 TRNA(Pro) [cytosol] + 0.009 TRNA(Gln) [cytosol] + 0.012 TRNA(Arg) [cytosol] + 0.013 TRNA(Ser) [cytosol] + 0.009 TRNA(Thr) [cytosol] + 0.015 TRNA(Val) [cytosol] + 0.006 TRNA(Trp) [cytosol] + 0.008 TRNA(Tyr) [cytosol] + 0.225 capacity pm_translation [cytosol] + 0.225 ADP [cytosol] + 0.0225 capacity pm_folding [cytosol] + macromolecule b1227 (P11350) [inner membrane] | several | - | - | -
production reaction for b1232 (µmol) | 0.001 N-Formylmethionyl-tRNA + 0.561 GTP + 0.843 H2O + 0.022 L-Alanyl-tRNA(Ala) + 0.003 L-Cysteinyl-tRNA(Cys) + 0.019 L-Aspartyl-tRNA(Asp) + 0.017 L-Glutamyl-tRNA(Glu) + 0.011 L-Phenylalanyl-tRNA(Phe) + 0.016 Glycyl-tRNA(Gly) + 0.013 L-Histidyl-tRNA(His) + 0.023 L-Isoleucyl-tRNA(Ile) + 0.011 L-Lysine-tRNA (Lys) + 0.027 L-Leucyl-tRNA(Leu) + 0.008 L-Methionyl-tRNA (Met) + 0.015 L-Asparaginyl-tRNA(Asn) + 0.01 L-Prolyl-tRNA(Pro) + 0.008 L-Glutaminyl-tRNA(Gln) + 0.022 L-Arginyl-tRNA(Arg) + 0.008 L-Seryl-tRNA(Ser) + 0.013 L-Threonyl-tRNA(Thr) + 0.023 L-Valyl-tRNA(Val) + 0.011 L-Tyrosyl-tRNA(Tyr) + 0.28 ATP → 0.009 TRNA(Met) + 0.001 L-Methionine + 0.001 Formate + 0.561 GDP + 0.841 Phosphate + 1.122 H+ + 0.022 TRNA(Ala) + 0.003 TRNA(Cys) + 0.019 TRNA(Asp) + 0.017 TRNA (Glu) + 0.011 TRNA(Phe) + 0.016 TRNA(Gly) + 0.013 TRNA(His) + 0.023 TRNA(Ile) + 0.011 TRNA(Lys) + 0.027 TRNA(Leu) + 0.015 TRNA Asn C10H17O10PR2 + 0.01 TRNA(Pro) + 0.008 TRNA(Gln) + 0.022 TRNA(Arg) + 0.008 TRNA(Ser) + 0.013 TRNA(Thr) + 0.023 TRNA(Val) + 0.011 TRNA(Tyr) + 0.28 capacity pm_translation + 0.28 ADP + 0.028 capacity pm_folding + macromolecule b1232 (P37051) | cytosol | - | - | -
production reaction for b1236 (µmol) | 0.001 N-Formylmethionyl-tRNA + 0.605 GTP + 0.909 H2O + 0.027 L-Alanyl-tRNA(Ala) + 0.005 L-Cysteinyl-tRNA(Cys) + 0.017 L-Aspartyl-tRNA(Asp) + 0.026 L-Glutamyl-tRNA(Glu) + 0.005 L-Phenylalanyl-tRNA(Phe) + 0.021 Glycyl-tRNA(Gly) + 0.009 L-Histidyl-tRNA(His) + 0.021 L-Isoleucyl-tRNA(Ile) + 0.021 L-Lysine-tRNA (Lys) + 0.027 L-Leucyl-tRNA(Leu) + 0.012 L-Methionyl-tRNA (Met) + 0.008 L-Asparaginyl-tRNA(Asn) + 0.018 L-Prolyl-tRNA(Pro) + 0.009 L-Glutaminyl-tRNA(Gln) + 0.008 L-Arginyl-tRNA(Arg) + 0.012 L-Seryl-tRNA(Ser) + 0.014 L-Threonyl-tRNA(Thr) + 0.033 L-Valyl-tRNA(Val) + 0.002 L-Tryptophanyl-tRNA(Trp) + 0.007 L-Tyrosyl-tRNA(Tyr) + 0.001 Magnesium + 0.302 ATP → 0.013 TRNA(Met) + 0.001 L-Methionine + 0.001 Formate + 0.605 GDP + 0.907 Phosphate + 1.21 H+ + 0.027 TRNA(Ala) + 0.005 TRNA(Cys) + 0.017 TRNA(Asp) + 0.026 TRNA (Glu) + 0.005 TRNA(Phe) + 0.021 TRNA(Gly) + 0.009 TRNA(His) + 0.021 TRNA(Ile) + 0.021 TRNA(Lys) + 0.027 TRNA(Leu) + 0.008 TRNA Asn C10H17O10PR2 + 0.018 TRNA(Pro) + 0.009 TRNA(Gln) + 0.008 TRNA(Arg) + 0.012 TRNA(Ser) + 0.014 TRNA(Thr) + 0.033 TRNA(Val) + 0.002 TRNA(Trp) + 0.007 TRNA(Tyr) + 0.302 capacity pm_translation + 0.302 ADP + 0.0302 capacity pm_folding + macromolecule b1236 (P0AEP3) | cytosol | - | - | -
production reaction for b1238 (µmol) | 0.001 N-Formylmethionyl-tRNA + 0.411 GTP + 0.618 H2O + 0.014 L-Alanyl-tRNA(Ala) + 0.006 L-Cysteinyl-tRNA(Cys) + 0.011 L-Aspartyl-tRNA(Asp) + 0.015 L-Glutamyl-tRNA(Glu) + 0.008 L-Phenylalanyl-tRNA(Phe) + 0.013 Glycyl-tRNA(Gly) + 0.005 L-Histidyl-tRNA(His) + 0.009 L-Isoleucyl-tRNA(Ile) + 0.008 L-Lysine-tRNA (Lys) + 0.021 L-Leucyl-tRNA(Leu) + 0.004 L-Methionyl-tRNA (Met) + 0.006 L-Asparaginyl-tRNA(Asn) + 0.003 L-Prolyl-tRNA(Pro) + 0.015 L-Glutaminyl-tRNA(Gln) + 0.015 L-Arginyl-tRNA(Arg) + 0.016 L-Seryl-tRNA(Ser) + 0.007 L-Threonyl-tRNA(Thr) + 0.016 L-Valyl-tRNA(Val) + 0.001 L-Tryptophanyl-tRNA(Trp) + 0.012 L-Tyrosyl-tRNA(Tyr) + 0.205 ATP → 0.005 TRNA(Met) + 0.001 L-Methionine + 0.001 Formate + 0.411 GDP + 0.616 Phosphate + 0.822 H+ + 0.014 TRNA(Ala) + 0.006 TRNA(Cys) + 0.011 TRNA(Asp) + 0.015 TRNA (Glu) + 0.008 TRNA(Phe) + 0.013 TRNA(Gly) + 0.005 TRNA(His) + 0.009 TRNA(Ile) + 0.008 TRNA(Lys) + 0.021 TRNA(Leu) + 0.006 TRNA Asn C10H17O10PR2 + 0.003 TRNA(Pro) + 0.015 TRNA(Gln) + 0.015 TRNA(Arg) + 0.016 TRNA(Ser) + 0.007 TRNA(Thr) + 0.016 TRNA(Val) + 0.001 TRNA(Trp) + 0.012 TRNA(Tyr) + 0.205 capacity pm_translation + 0.205 ADP + 0.0205 capacity pm_folding + macromolecule b1238 (P23331) | cytosol | - | - | -
production reaction for b1243 (µmol) | 0.001 N-Formylmethionyl-tRNA [cytosol] + 1.087 GTP [cytosol] + 3.804 H2O [cytosol] + 0.046 L-Alanyl-tRNA(Ala) [cytosol] + 0.002 L-Cysteinyl-tRNA(Cys) [cytosol] + 0.035 L-Aspartyl-tRNA(Asp) [cytosol] + 0.03 L-Glutamyl-tRNA(Glu) [cytosol] + 0.012 L-Phenylalanyl-tRNA(Phe) [cytosol] + 0.029 Glycyl-tRNA(Gly) [cytosol] + 0.011 L-Histidyl-tRNA(His) [cytosol] + 0.025 L-Isoleucyl-tRNA(Ile) [cytosol] + 0.041 L-Lysine-tRNA (Lys) [cytosol] + 0.045 L-Leucyl-tRNA(Leu) [cytosol] + 0.01 L-Methionyl-tRNA (Met) [cytosol] + 0.034 L-Asparaginyl-tRNA(Asn) [cytosol] + 0.032 L-Prolyl-tRNA(Pro) [cytosol] + 0.017 L-Glutaminyl-tRNA(Gln) [cytosol] + 0.018 L-Arginyl-tRNA(Arg) [cytosol] + 0.03 L-Seryl-tRNA(Ser) [cytosol] + 0.041 L-Threonyl-tRNA(Thr) [cytosol] + 0.044 L-Valyl-tRNA(Val) [cytosol] + 0.013 L-Tryptophanyl-tRNA(Trp) [cytosol] + 0.028 L-Tyrosyl-tRNA(Tyr) [cytosol] + 2.715 ATP [cytosol] → 0.011 TRNA(Met) [cytosol] + 0.001 L-Methionine [cytosol] + 0.001 Formate [cytosol] + 1.087 GDP [cytosol] + 3.802 Phosphate [cytosol] + 4.346 H+ [cytosol] + 0.046 TRNA(Ala) [cytosol] + 0.002 TRNA(Cys) [cytosol] + 0.035 TRNA(Asp) [cytosol] + 0.03 TRNA (Glu) [cytosol] + 0.012 TRNA(Phe) [cytosol] + 0.029 TRNA(Gly) [cytosol] + 0.011 TRNA(His) [cytosol] + 0.025 TRNA(Ile) [cytosol] + 0.041 TRNA(Lys) [cytosol] + 0.045 TRNA(Leu) [cytosol] + 0.034 TRNA Asn C10H17O10PR2 [cytosol] + 0.032 TRNA(Pro) [cytosol] + 0.017 TRNA(Gln) [cytosol] + 0.018 TRNA(Arg) [cytosol] + 0.03 TRNA(Ser) [cytosol] + 0.041 TRNA(Thr) [cytosol] + 0.044 TRNA(Val) [cytosol] + 0.013 TRNA(Trp) [cytosol] + 0.028 TRNA(Tyr) [cytosol] + 0.543 capacity pm_translation [cytosol] + 2.715 ADP [cytosol] + 0.0543 capacity pm_folding [cytosol] + 0.543 capacity pm_secretion [cytosol] + macromolecule b1243 (P23843) [inner membrane] | several | - | - | -
production reaction for b1244 (µmol) | 0.001 N-Formylmethionyl-tRNA [cytosol] + 0.613 GTP [cytosol] + 0.921 H2O [cytosol] + 0.031 L-Alanyl-tRNA(Ala) [cytosol] + 0.001 L-Cysteinyl-tRNA(Cys) [cytosol] + 0.008 L-Aspartyl-tRNA(Asp) [cytosol] + 0.006 L-Glutamyl-tRNA(Glu) [cytosol] + 0.018 L-Phenylalanyl-tRNA(Phe) [cytosol] + 0.024 Glycyl-tRNA(Gly) [cytosol] + 0.005 L-Histidyl-tRNA(His) [cytosol] + 0.031 L-Isoleucyl-tRNA(Ile) [cytosol] + 0.012 L-Lysine-tRNA (Lys) [cytosol] + 0.041 L-Leucyl-tRNA(Leu) [cytosol] + 0.014 L-Methionyl-tRNA (Met) [cytosol] + 0.009 L-Asparaginyl-tRNA(Asn) [cytosol] + 0.018 L-Prolyl-tRNA(Pro) [cytosol] + 0.004 L-Glutaminyl-tRNA(Gln) [cytosol] + 0.013 L-Arginyl-tRNA(Arg) [cytosol] + 0.018 L-Seryl-tRNA(Ser) [cytosol] + 0.014 L-Threonyl-tRNA(Thr) [cytosol] + 0.024 L-Valyl-tRNA(Val) [cytosol] + 0.003 L-Tryptophanyl-tRNA(Trp) [cytosol] + 0.012 L-Tyrosyl-tRNA(Tyr) [cytosol] + 0.306 ATP [cytosol] → 0.015 TRNA(Met) [cytosol] + 0.001 L-Methionine [cytosol] + 0.001 Formate [cytosol] + 0.613 GDP [cytosol] + 0.919 Phosphate [cytosol] + 1.226 H+ [cytosol] + 0.031 TRNA(Ala) [cytosol] + 0.001 TRNA(Cys) [cytosol] + 0.008 TRNA(Asp) [cytosol] + 0.006 TRNA (Glu) [cytosol] + 0.018 TRNA(Phe) [cytosol] + 0.024 TRNA(Gly) [cytosol] + 0.005 TRNA(His) [cytosol] + 0.031 TRNA(Ile) [cytosol] + 0.012 TRNA(Lys) [cytosol] + 0.041 TRNA(Leu) [cytosol] + 0.009 TRNA Asn C10H17O10PR2 [cytosol] + 0.018 TRNA(Pro) [cytosol] + 0.004 TRNA(Gln) [cytosol] + 0.013 TRNA(Arg) [cytosol] + 0.018 TRNA(Ser) [cytosol] + 0.014 TRNA(Thr) [cytosol] + 0.024 TRNA(Val) [cytosol] + 0.003 TRNA(Trp) [cytosol] + 0.012 TRNA(Tyr) [cytosol] + 0.306 capacity pm_translation [cytosol] + 0.306 ADP [cytosol] + 0.0306 capacity pm_folding [cytosol] + macromolecule b1244 (P0AFH2) [inner membrane] | several | - | - | -
production reaction for b1245 (µmol) | 0.001 N-Formylmethionyl-tRNA [cytosol] + 0.605 GTP [cytosol] + 0.909 H2O [cytosol] + 0.023 L-Alanyl-tRNA(Ala) [cytosol] + 0.001 L-Cysteinyl-tRNA(Cys) [cytosol] + 0.014 L-Aspartyl-tRNA(Asp) [cytosol] + 0.012 L-Glutamyl-tRNA(Glu) [cytosol] + 0.021 L-Phenylalanyl-tRNA(Phe) [cytosol] + 0.026 Glycyl-tRNA(Gly) [cytosol] + 0.003 L-Histidyl-tRNA(His) [cytosol] + 0.017 L-Isoleucyl-tRNA(Ile) [cytosol] + 0.007 L-Lysine-tRNA (Lys) [cytosol] + 0.044 L-Leucyl-tRNA(Leu) [cytosol] + 0.015 L-Methionyl-tRNA (Met) [cytosol] + 0.008 L-Asparaginyl-tRNA(Asn) [cytosol] + 0.009 L-Prolyl-tRNA(Pro) [cytosol] + 0.006 L-Glutaminyl-tRNA(Gln) [cytosol] + 0.015 L-Arginyl-tRNA(Arg) [cytosol] + 0.029 L-Seryl-tRNA(Ser) [cytosol] + 0.009 L-Threonyl-tRNA(Thr) [cytosol] + 0.033 L-Valyl-tRNA(Val) [cytosol] + 0.005 L-Tryptophanyl-tRNA(Trp) [cytosol] + 0.005 L-Tyrosyl-tRNA(Tyr) [cytosol] + 0.302 ATP [cytosol] → 0.016 TRNA(Met) [cytosol] + 0.001 L-Methionine [cytosol] + 0.001 Formate [cytosol] + 0.605 GDP [cytosol] + 0.907 Phosphate [cytosol] + 1.21 H+ [cytosol] + 0.023 TRNA(Ala) [cytosol] + 0.001 TRNA(Cys) [cytosol] + 0.014 TRNA(Asp) [cytosol] + 0.012 TRNA (Glu) [cytosol] + 0.021 TRNA(Phe) [cytosol] + 0.026 TRNA(Gly) [cytosol] + 0.003 TRNA(His) [cytosol] + 0.017 TRNA(Ile) [cytosol] + 0.007 TRNA(Lys) [cytosol] + 0.044 TRNA(Leu) [cytosol] + 0.008 TRNA Asn C10H17O10PR2 [cytosol] + 0.009 TRNA(Pro) [cytosol] + 0.006 TRNA(Gln) [cytosol] + 0.015 TRNA(Arg) [cytosol] + 0.029 TRNA(Ser) [cytosol] + 0.009 TRNA(Thr) [cytosol] + 0.033 TRNA(Val) [cytosol] + 0.005 TRNA(Trp) [cytosol] + 0.005 TRNA(Tyr) [cytosol] + 0.302 capacity pm_translation [cytosol] + 0.302 ADP [cytosol] + 0.0302 capacity pm_folding [cytosol] + macromolecule b1245 (P0AFH6) [inner membrane] | several | - | - | -
production reaction for b1246 (µmol) | 0.001 N-Formylmethionyl-tRNA [cytosol] + 0.675 GTP [cytosol] + 1.014 H2O [cytosol] + 0.03 L-Alanyl-tRNA(Ala) [cytosol] + 0.006 L-Cysteinyl-tRNA(Cys) [cytosol] + 0.013 L-Aspartyl-tRNA(Asp) [cytosol] + 0.025 L-Glutamyl-tRNA(Glu) [cytosol] + 0.012 L-Phenylalanyl-tRNA(Phe) [cytosol] + 0.022 Glycyl-tRNA(Gly) [cytosol] + 0.006 L-Histidyl-tRNA(His) [cytosol] + 0.016 L-Isoleucyl-tRNA(Ile) [cytosol] + 0.013 L-Lysine-tRNA (Lys) [cytosol] + 0.04 L-Leucyl-tRNA(Leu) [cytosol] + 0.021 L-Methionyl-tRNA (Met) [cytosol] + 0.015 L-Asparaginyl-tRNA(Asn) [cytosol] + 0.023 L-Prolyl-tRNA(Pro) [cytosol] + 0.012 L-Glutaminyl-tRNA(Gln) [cytosol] + 0.02 L-Arginyl-tRNA(Arg) [cytosol] + 0.015 L-Seryl-tRNA(Ser) [cytosol] + 0.019 L-Threonyl-tRNA(Thr) [cytosol] + 0.023 L-Valyl-tRNA(Val) [cytosol] + 0.006 L-Tyrosyl-tRNA(Tyr) [cytosol] + 0.337 ATP [cytosol] → 0.022 TRNA(Met) [cytosol] + 0.001 L-Methionine [cytosol] + 0.001 Formate [cytosol] + 0.675 GDP [cytosol] + 1.012 Phosphate [cytosol] + 1.35 H+ [cytosol] + 0.03 TRNA(Ala) [cytosol] + 0.006 TRNA(Cys) [cytosol] + 0.013 TRNA(Asp) [cytosol] + 0.025 TRNA (Glu) [cytosol] + 0.012 TRNA(Phe) [cytosol] + 0.022 TRNA(Gly) [cytosol] + 0.006 TRNA(His) [cytosol] + 0.016 TRNA(Ile) [cytosol] + 0.013 TRNA(Lys) [cytosol] + 0.04 TRNA(Leu) [cytosol] + 0.015 TRNA Asn C10H17O10PR2 [cytosol] + 0.023 TRNA(Pro) [cytosol] + 0.012 TRNA(Gln) [cytosol] + 0.02 TRNA(Arg) [cytosol] + 0.015 TRNA(Ser) [cytosol] + 0.019 TRNA(Thr) [cytosol] + 0.023 TRNA(Val) [cytosol] + 0.006 TRNA(Tyr) [cytosol] + 0.337 capacity pm_translation [cytosol] + 0.337 ADP [cytosol] + 0.0337 capacity pm_folding [cytosol] + macromolecule b1246 (P76027) [inner membrane] | several | - | - | -
production reaction for b1247 (µmol) | 0.001 N-Formylmethionyl-tRNA [cytosol] + 0.669 GTP [cytosol] + 1.005 H2O [cytosol] + 0.022 L-Alanyl-tRNA(Ala) [cytosol] + 0.007 L-Cysteinyl-tRNA(Cys) [cytosol] + 0.015 L-Aspartyl-tRNA(Asp) [cytosol] + 0.023 L-Glutamyl-tRNA(Glu) [cytosol] + 0.008 L-Phenylalanyl-tRNA(Phe) [cytosol] + 0.024 Glycyl-tRNA(Gly) [cytosol] + 0.01 L-Histidyl-tRNA(His) [cytosol] + 0.023 L-Isoleucyl-tRNA(Ile) [cytosol] + 0.019 L-Lysine-tRNA (Lys) [cytosol] + 0.04 L-Leucyl-tRNA(Leu) [cytosol] + 0.01 L-Methionyl-tRNA (Met) [cytosol] + 0.008 L-Asparaginyl-tRNA(Asn) [cytosol] + 0.024 L-Prolyl-tRNA(Pro) [cytosol] + 0.013 L-Glutaminyl-tRNA(Gln) [cytosol] + 0.02 L-Arginyl-tRNA(Arg) [cytosol] + 0.016 L-Seryl-tRNA(Ser) [cytosol] + 0.013 L-Threonyl-tRNA(Thr) [cytosol] + 0.028 L-Valyl-tRNA(Val) [cytosol] + 0.004 L-Tryptophanyl-tRNA(Trp) [cytosol] + 0.007 L-Tyrosyl-tRNA(Tyr) [cytosol] + 0.334 ATP [cytosol] → 0.011 TRNA(Met) [cytosol] + 0.001 L-Methionine [cytosol] + 0.001 Formate [cytosol] + 0.669 GDP [cytosol] + 1.003 Phosphate [cytosol] + 1.338 H+ [cytosol] + 0.022 TRNA(Ala) [cytosol] + 0.007 TRNA(Cys) [cytosol] + 0.015 TRNA(Asp) [cytosol] + 0.023 TRNA (Glu) [cytosol] + 0.008 TRNA(Phe) [cytosol] + 0.024 TRNA(Gly) [cytosol] + 0.01 TRNA(His) [cytosol] + 0.023 TRNA(Ile) [cytosol] + 0.019 TRNA(Lys) [cytosol] + 0.04 TRNA(Leu) [cytosol] + 0.008 TRNA Asn C10H17O10PR2 [cytosol] + 0.024 TRNA(Pro) [cytosol] + 0.013 TRNA(Gln) [cytosol] + 0.02 TRNA(Arg) [cytosol] + 0.016 TRNA(Ser) [cytosol] + 0.013 TRNA(Thr) [cytosol] + 0.028 TRNA(Val) [cytosol] + 0.004 TRNA(Trp) [cytosol] + 0.007 TRNA(Tyr) [cytosol] + 0.334 capacity pm_translation [cytosol] + 0.334 ADP [cytosol] + 0.0334 capacity pm_folding [cytosol] + macromolecule b1247 (P77737) [inner membrane] | several | - | - | -
production reaction for b1249 (µmol) | 0.001 N-Formylmethionyl-tRNA [cytosol] + 0.973 GTP [cytosol] + 1.461 H2O [cytosol] + 0.051 L-Alanyl-tRNA(Ala) [cytosol] + 0.005 L-Cysteinyl-tRNA(Cys) [cytosol] + 0.026 L-Aspartyl-tRNA(Asp) [cytosol] + 0.022 L-Glutamyl-tRNA(Glu) [cytosol] + 0.018 L-Phenylalanyl-tRNA(Phe) [cytosol] + 0.031 Glycyl-tRNA(Gly) [cytosol] + 0.01 L-Histidyl-tRNA(His) [cytosol] + 0.037 L-Isoleucyl-tRNA(Ile) [cytosol] + 0.016 L-Lysine-tRNA (Lys) [cytosol] + 0.06 L-Leucyl-tRNA(Leu) [cytosol] + 0.024 L-Methionyl-tRNA (Met) [cytosol] + 0.012 L-Asparaginyl-tRNA(Asn) [cytosol] + 0.021 L-Prolyl-tRNA(Pro) [cytosol] + 0.016 L-Glutaminyl-tRNA(Gln) [cytosol] + 0.035 L-Arginyl-tRNA(Arg) [cytosol] + 0.025 L-Seryl-tRNA(Ser) [cytosol] + 0.019 L-Threonyl-tRNA(Thr) [cytosol] + 0.03 L-Valyl-tRNA(Val) [cytosol] + 0.013 L-Tryptophanyl-tRNA(Trp) [cytosol] + 0.015 L-Tyrosyl-tRNA(Tyr) [cytosol] + 0.486 ATP [cytosol] → 0.025 TRNA(Met) [cytosol] + 0.001 L-Methionine [cytosol] + 0.001 Formate [cytosol] + 0.973 GDP [cytosol] + 1.459 Phosphate [cytosol] + 1.946 H+ [cytosol] + 0.051 TRNA(Ala) [cytosol] + 0.005 TRNA(Cys) [cytosol] + 0.026 TRNA(Asp) [cytosol] + 0.022 TRNA (Glu) [cytosol] + 0.018 TRNA(Phe) [cytosol] + 0.031 TRNA(Gly) [cytosol] + 0.01 TRNA(His) [cytosol] + 0.037 TRNA(Ile) [cytosol] + 0.016 TRNA(Lys) [cytosol] + 0.06 TRNA(Leu) [cytosol] + 0.012 TRNA Asn C10H17O10PR2 [cytosol] + 0.021 TRNA(Pro) [cytosol] + 0.016 TRNA(Gln) [cytosol] + 0.035 TRNA(Arg) [cytosol] + 0.025 TRNA(Ser) [cytosol] + 0.019 TRNA(Thr) [cytosol] + 0.03 TRNA(Val) [cytosol] + 0.013 TRNA(Trp) [cytosol] + 0.015 TRNA(Tyr) [cytosol] + 0.486 capacity pm_translation [cytosol] + 0.486 ADP [cytosol] + 0.0486 capacity pm_folding [cytosol] + macromolecule b1249 (P0A6H8) [periplasm] | several | - | - | -
production reaction for b1250 (µmol) | 0.001 N-Formylmethionyl-tRNA [cytosol] + 0.835 GTP [cytosol] + 1.254 H2O [cytosol] + 0.031 L-Alanyl-tRNA(Ala) [cytosol] + 0.003 L-Cysteinyl-tRNA(Cys) [cytosol] + 0.024 L-Aspartyl-tRNA(Asp) [cytosol] + 0.013 L-Glutamyl-tRNA(Glu) [cytosol] + 0.029 L-Phenylalanyl-tRNA(Phe) [cytosol] + 0.024 Glycyl-tRNA(Gly) [cytosol] + 0.011 L-Histidyl-tRNA(His) [cytosol] + 0.04 L-Isoleucyl-tRNA(Ile) [cytosol] + 0.02 L-Lysine-tRNA (Lys) [cytosol] + 0.058 L-Leucyl-tRNA(Leu) [cytosol] + 0.011 L-Methionyl-tRNA (Met) [cytosol] + 0.024 L-Asparaginyl-tRNA(Asn) [cytosol] + 0.009 L-Prolyl-tRNA(Pro) [cytosol] + 0.008 L-Glutaminyl-tRNA(Gln) [cytosol] + 0.012 L-Arginyl-tRNA(Arg) [cytosol] + 0.04 L-Seryl-tRNA(Ser) [cytosol] + 0.023 L-Threonyl-tRNA(Thr) [cytosol] + 0.025 L-Valyl-tRNA(Val) [cytosol] + 0.004 L-Tryptophanyl-tRNA(Trp) [cytosol] + 0.008 L-Tyrosyl-tRNA(Tyr) [cytosol] + 0.417 ATP [cytosol] → 0.012 TRNA(Met) [cytosol] + 0.001 L-Methionine [cytosol] + 0.001 Formate [cytosol] + 0.835 GDP [cytosol] + 1.252 Phosphate [cytosol] + 1.67 H+ [cytosol] + 0.031 TRNA(Ala) [cytosol] + 0.003 TRNA(Cys) [cytosol] + 0.024 TRNA(Asp) [cytosol] + 0.013 TRNA (Glu) [cytosol] + 0.029 TRNA(Phe) [cytosol] + 0.024 TRNA(Gly) [cytosol] + 0.011 TRNA(His) [cytosol] + 0.04 TRNA(Ile) [cytosol] + 0.02 TRNA(Lys) [cytosol] + 0.058 TRNA(Leu) [cytosol] + 0.024 TRNA Asn C10H17O10PR2 [cytosol] + 0.009 TRNA(Pro) [cytosol] + 0.008 TRNA(Gln) [cytosol] + 0.012 TRNA(Arg) [cytosol] + 0.04 TRNA(Ser) [cytosol] + 0.023 TRNA(Thr) [cytosol] + 0.025 TRNA(Val) [cytosol] + 0.004 TRNA(Trp) [cytosol] + 0.008 TRNA(Tyr) [cytosol] + 0.417 capacity pm_translation [cytosol] + 0.417 ADP [cytosol] + 0.0417 capacity pm_folding [cytosol] + macromolecule b1250 (P31069) [inner membrane] | several | - | - | -
production reaction for b1252 (µmol) | 0.001 N-Formylmethionyl-tRNA [cytosol] + 0.479 GTP [cytosol] + 0.72 H2O [cytosol] + 0.021 L-Alanyl-tRNA(Ala) [cytosol] + 0.001 L-Cysteinyl-tRNA(Cys) [cytosol] + 0.006 L-Aspartyl-tRNA(Asp) [cytosol] + 0.018 L-Glutamyl-tRNA(Glu) [cytosol] + 0.005 L-Phenylalanyl-tRNA(Phe) [cytosol] + 0.009 Glycyl-tRNA(Gly) [cytosol] + 0.002 L-Histidyl-tRNA(His) [cytosol] + 0.011 L-Isoleucyl-tRNA(Ile) [cytosol] + 0.018 L-Lysine-tRNA (Lys) [cytosol] + 0.013 L-Leucyl-tRNA(Leu) [cytosol] + 0.004 L-Methionyl-tRNA (Met) [cytosol] + 0.007 L-Asparaginyl-tRNA(Asn) [cytosol] + 0.04 L-Prolyl-tRNA(Pro) [cytosol] + 0.012 L-Glutaminyl-tRNA(Gln) [cytosol] + 0.014 L-Arginyl-tRNA(Arg) [cytosol] + 0.013 L-Seryl-tRNA(Ser) [cytosol] + 0.014 L-Threonyl-tRNA(Thr) [cytosol] + 0.026 L-Valyl-tRNA(Val) [cytosol] + 0.002 L-Tryptophanyl-tRNA(Trp) [cytosol] + 0.003 L-Tyrosyl-tRNA(Tyr) [cytosol] + 0.239 ATP [cytosol] → 0.005 TRNA(Met) [cytosol] + 0.001 L-Methionine [cytosol] + 0.001 Formate [cytosol] + 0.479 GDP [cytosol] + 0.718 Phosphate [cytosol] + 0.958 H+ [cytosol] + 0.021 TRNA(Ala) [cytosol] + 0.001 TRNA(Cys) [cytosol] + 0.006 TRNA(Asp) [cytosol] + 0.018 TRNA (Glu) [cytosol] + 0.005 TRNA(Phe) [cytosol] + 0.009 TRNA(Gly) [cytosol] + 0.002 TRNA(His) [cytosol] + 0.011 TRNA(Ile) [cytosol] + 0.018 TRNA(Lys) [cytosol] + 0.013 TRNA(Leu) [cytosol] + 0.007 TRNA Asn C10H17O10PR2 [cytosol] + 0.04 TRNA(Pro) [cytosol] + 0.012 TRNA(Gln) [cytosol] + 0.014 TRNA(Arg) [cytosol] + 0.013 TRNA(Ser) [cytosol] + 0.014 TRNA(Thr) [cytosol] + 0.026 TRNA(Val) [cytosol] + 0.002 TRNA(Trp) [cytosol] + 0.003 TRNA(Tyr) [cytosol] + 0.239 capacity pm_translation [cytosol] + 0.239 ADP [cytosol] + 0.0239 capacity pm_folding [cytosol] + macromolecule b1252 (P02929) [inner membrane] | several | - | - | -
production reaction for b1260 (µmol) | 0.001 N-Formylmethionyl-tRNA + 0.537 GTP + 0.807 H2O + 0.04 L-Alanyl-tRNA(Ala) + 0.003 L-Cysteinyl-tRNA(Cys) + 0.013 L-Aspartyl-tRNA(Asp) + 0.017 L-Glutamyl-tRNA(Glu) + 0.012 L-Phenylalanyl-tRNA(Phe) + 0.019 Glycyl-tRNA(Gly) + 0.004 L-Histidyl-tRNA(His) + 0.02 L-Isoleucyl-tRNA(Ile) + 0.013 L-Lysine-tRNA (Lys) + 0.027 L-Leucyl-tRNA(Leu) + 0.005 L-Methionyl-tRNA (Met) + 0.009 L-Asparaginyl-tRNA(Asn) + 0.019 L-Prolyl-tRNA(Pro) + 0.012 L-Glutaminyl-tRNA(Gln) + 0.011 L-Arginyl-tRNA(Arg) + 0.011 L-Seryl-tRNA(Ser) + 0.009 L-Threonyl-tRNA(Thr) + 0.017 L-Valyl-tRNA(Val) + 0.007 L-Tyrosyl-tRNA(Tyr) + 0.268 ATP → 0.006 TRNA(Met) + 0.001 L-Methionine + 0.001 Formate + 0.537 GDP + 0.805 Phosphate + 1.074 H+ + 0.04 TRNA(Ala) + 0.003 TRNA(Cys) + 0.013 TRNA(Asp) + 0.017 TRNA (Glu) + 0.012 TRNA(Phe) + 0.019 TRNA(Gly) + 0.004 TRNA(His) + 0.02 TRNA(Ile) + 0.013 TRNA(Lys) + 0.027 TRNA(Leu) + 0.009 TRNA Asn C10H17O10PR2 + 0.019 TRNA(Pro) + 0.012 TRNA(Gln) + 0.011 TRNA(Arg) + 0.011 TRNA(Ser) + 0.009 TRNA(Thr) + 0.017 TRNA(Val) + 0.007 TRNA(Tyr) + 0.268 capacity pm_translation + 0.268 ADP + 0.0268 capacity pm_folding + macromolecule b1260 (P0A877) | cytosol | - | - | -
production reaction for b1261 (µmol) | 0.001 N-Formylmethionyl-tRNA + 0.795 GTP + 1.194 H2O + 0.041 L-Alanyl-tRNA(Ala) + 0.005 L-Cysteinyl-tRNA(Cys) + 0.017 L-Aspartyl-tRNA(Asp) + 0.03 L-Glutamyl-tRNA(Glu) + 0.013 L-Phenylalanyl-tRNA(Phe) + 0.043 Glycyl-tRNA(Gly) + 0.014 L-Histidyl-tRNA(His) + 0.023 L-Isoleucyl-tRNA(Ile) + 0.018 L-Lysine-tRNA (Lys) + 0.039 L-Leucyl-tRNA(Leu) + 0.015 L-Methionyl-tRNA (Met) + 0.014 L-Asparaginyl-tRNA(Asn) + 0.018 L-Prolyl-tRNA(Pro) + 0.016 L-Glutaminyl-tRNA(Gln) + 0.018 L-Arginyl-tRNA(Arg) + 0.018 L-Seryl-tRNA(Ser) + 0.023 L-Threonyl-tRNA(Thr) + 0.019 L-Valyl-tRNA(Val) + 0.001 L-Tryptophanyl-tRNA(Trp) + 0.012 L-Tyrosyl-tRNA(Tyr) + 0.001 Pyridoxal 5'-phosphate + 0.397 ATP → 0.016 TRNA(Met) + 0.001 L-Methionine + 0.001 Formate + 0.795 GDP + 1.192 Phosphate + 1.59 H+ + 0.041 TRNA(Ala) + 0.005 TRNA(Cys) + 0.017 TRNA(Asp) + 0.03 TRNA (Glu) + 0.013 TRNA(Phe) + 0.043 TRNA(Gly) + 0.014 TRNA(His) + 0.023 TRNA(Ile) + 0.018 TRNA(Lys) + 0.039 TRNA(Leu) + 0.014 TRNA Asn C10H17O10PR2 + 0.018 TRNA(Pro) + 0.016 TRNA(Gln) + 0.018 TRNA(Arg) + 0.018 TRNA(Ser) + 0.023 TRNA(Thr) + 0.019 TRNA(Val) + 0.001 TRNA(Trp) + 0.012 TRNA(Tyr) + 0.397 capacity pm_translation + 0.397 ADP + 0.0397 capacity pm_folding + macromolecule b1261 (P0A879) | cytosol | - | - | -
production reaction for b1262 (µmol) | 0.001 N-Formylmethionyl-tRNA + 0.907 GTP + 1.362 H2O + 0.059 L-Alanyl-tRNA(Ala) + 0.007 L-Cysteinyl-tRNA(Cys) + 0.029 L-Aspartyl-tRNA(Asp) + 0.023 L-Glutamyl-tRNA(Glu) + 0.016 L-Phenylalanyl-tRNA(Phe) + 0.031 Glycyl-tRNA(Gly) + 0.011 L-Histidyl-tRNA(His) + 0.025 L-Isoleucyl-tRNA(Ile) + 0.018 L-Lysine-tRNA (Lys) + 0.049 L-Leucyl-tRNA(Leu) + 0.006 L-Methionyl-tRNA (Met) + 0.018 L-Asparaginyl-tRNA(Asn) + 0.014 L-Prolyl-tRNA(Pro) + 0.029 L-Glutaminyl-tRNA(Gln) + 0.023 L-Arginyl-tRNA(Arg) + 0.025 L-Seryl-tRNA(Ser) + 0.014 L-Threonyl-tRNA(Thr) + 0.037 L-Valyl-tRNA(Val) + 0.003 L-Tryptophanyl-tRNA(Trp) + 0.016 L-Tyrosyl-tRNA(Tyr) + 0.453 ATP → 0.007 TRNA(Met) + 0.001 L-Methionine + 0.001 Formate + 0.907 GDP + 1.36 Phosphate + 1.814 H+ + 0.059 TRNA(Ala) + 0.007 TRNA(Cys) + 0.029 TRNA(Asp) + 0.023 TRNA (Glu) + 0.016 TRNA(Phe) + 0.031 TRNA(Gly) + 0.011 TRNA(His) + 0.025 TRNA(Ile) + 0.018 TRNA(Lys) + 0.049 TRNA(Leu) + 0.018 TRNA Asn C10H17O10PR2 + 0.014 TRNA(Pro) + 0.029 TRNA(Gln) + 0.023 TRNA(Arg) + 0.025 TRNA(Ser) + 0.014 TRNA(Thr) + 0.037 TRNA(Val) + 0.003 TRNA(Trp) + 0.016 TRNA(Tyr) + 0.453 capacity pm_translation + 0.453 ADP + 0.0453 capacity pm_folding + macromolecule b1262 (P00909) | cytosol | - | - | -
production reaction for b1263 (µmol) | 0.001 N-Formylmethionyl-tRNA + 1.063 GTP + 1.596 H2O + 0.066 L-Alanyl-tRNA(Ala) + 0.005 L-Cysteinyl-tRNA(Cys) + 0.021 L-Aspartyl-tRNA(Asp) + 0.029 L-Glutamyl-tRNA(Glu) + 0.015 L-Phenylalanyl-tRNA(Phe) + 0.046 Glycyl-tRNA(Gly) + 0.022 L-Histidyl-tRNA(His) + 0.027 L-Isoleucyl-tRNA(Ile) + 0.014 L-Lysine-tRNA (Lys) + 0.066 L-Leucyl-tRNA(Leu) + 0.013 L-Methionyl-tRNA (Met) + 0.023 L-Asparaginyl-tRNA(Asn) + 0.029 L-Prolyl-tRNA(Pro) + 0.027 L-Glutaminyl-tRNA(Gln) + 0.025 L-Arginyl-tRNA(Arg) + 0.031 L-Seryl-tRNA(Ser) + 0.025 L-Threonyl-tRNA(Thr) + 0.033 L-Valyl-tRNA(Val) + 0.001 L-Tryptophanyl-tRNA(Trp) + 0.013 L-Tyrosyl-tRNA(Tyr) + 0.531 ATP → 0.014 TRNA(Met) + 0.001 L-Methionine + 0.001 Formate + 1.063 GDP + 1.594 Phosphate + 2.126 H+ + 0.066 TRNA(Ala) + 0.005 TRNA(Cys) + 0.021 TRNA(Asp) + 0.029 TRNA (Glu) + 0.015 TRNA(Phe) + 0.046 TRNA(Gly) + 0.022 TRNA(His) + 0.027 TRNA(Ile) + 0.014 TRNA(Lys) + 0.066 TRNA(Leu) + 0.023 TRNA Asn C10H17O10PR2 + 0.029 TRNA(Pro) + 0.027 TRNA(Gln) + 0.025 TRNA(Arg) + 0.031 TRNA(Ser) + 0.025 TRNA(Thr) + 0.033 TRNA(Val) + 0.001 TRNA(Trp) + 0.013 TRNA(Tyr) + 0.531 capacity pm_translation + 0.531 ADP + 0.0531 capacity pm_folding + macromolecule b1263 (P00904) | cytosol | - | - | -